A KEGG organism pathway
Organism: Kwoniella bestiolae (Eukaryotes > Fungi > Basidiomycetes > Tremellomycetes)
Projected from a reference pathway through KEGG orthologs, so not all of it need apply to this organism.

Reactions:
* Nitrite => Ammonia. Ammonia + 3 NAD+ + 2 H2O <=> Nitrite + 3 NADH + 3 H+ (R00787, EC 1.7.1.4). Catalysed by nitrite reductase (NAD(P)H): I302_102415 (30205504).

Name of this pathway: Nitrogen cycle - Kwoniella bestiolae
KEGG pathway kbi01310
Class: Pathway map
